Transport, extracellular in Pseudomonas aeruginosa PAO1
Subsystem of Integrated_model_2008_MOPS_glycerol_lb1000_GPR_C0063_bio037 (medeirosfilho1/Integration-paeruginosa), a genome-scale metabolic model of Pseudomonas aeruginosa PAO1. It holds 34 reactions.
The model file names no subsystems; reactions are grouped by the subsystem or pathway that their identifiers have in BiGG, VMH, KEGG or MetaCyc, so a group may be only a fragment of its pathway.

1. Choline transport via proton symport (CHLt2)
   Choline C5H14NO [extracellular space] + H+ [extracellular space] -> Choline C5H14NO [cytosol] + H+ [cytosol]

2. Choline transport via proton symport (CHLt2)
   Choline C5H14NO [extracellular space] + H+ [extracellular space] -> Choline C5H14NO [cytosol] + H+ [cytosol]

3. Choline transport via proton symport (CHLt2)
   Choline C5H14NO [extracellular space] + H+ [extracellular space] -> Choline C5H14NO [cytosol] + H+ [cytosol]

4. COBALTt
   Co2+ [cytosol] + H+ [extracellular space] -> H+ [cytosol] + Co2+ [extracellular space]

5. ILEt2
   H+ [extracellular space] + L-Isoleucine [extracellular space] -> H+ [cytosol] + L-Isoleucine [cytosol]

6. MALt2
   H+ [extracellular space] + L-Malate [extracellular space] -> H+ [cytosol] + L-Malate [cytosol]

7. MALt2
   H+ [extracellular space] + L-Malate [extracellular space] -> H+ [cytosol] + L-Malate [cytosol]

8. MALt2
   H+ [extracellular space] + L-Malate [extracellular space] -> H+ [cytosol] + L-Malate [cytosol]

9. MALt2
   H+ [extracellular space] + L-Malate [extracellular space] -> H+ [cytosol] + L-Malate [cytosol]

10. Ammonia reversible transport (NH4t_f)
   Ammonium [extracellular space] -> Ammonium [cytosol]

11. Ammonia reversible transport (NH4t_b)
   Ammonium [cytosol] -> Ammonium [extracellular space]

12. Ammonia reversible transport (NH4t_f)
   Ammonium [extracellular space] -> Ammonium [cytosol]

13. Ammonia reversible transport (NH4t_b)
   Ammonium [cytosol] -> Ammonium [extracellular space]

14. Succinate transport via proton symport (2 H) (SUCCt2_2)
   2 H+ [extracellular space] + Succinate [extracellular space] -> 2 H+ [cytosol] + Succinate [cytosol]

15. Succinate transport via proton symport (2 H) (SUCCt2_2)
   2 H+ [extracellular space] + Succinate [extracellular space] -> 2 H+ [cytosol] + Succinate [cytosol]

16. CO2 transporter via diffusion (CO2t_f)
   CO2 [extracellular space] -> CO2 [cytosol]

17. CO2 transporter via diffusion (CO2t_b)
   CO2 [cytosol] -> CO2 [extracellular space]

18. O2 transport  diffusion (O2t_f)
   O2 [extracellular space] -> O2 [cytosol]

19. O2 transport  diffusion (O2t_b)
   O2 [cytosol] -> O2 [extracellular space]

20. L-aspartate transport via Na, H symport and K antiport (ASPt6_f)
   L-Aspartate [extracellular space] + H+ [extracellular space] -> L-Aspartate [cytosol] + H+ [cytosol]

21. L-aspartate transport via Na, H symport and K antiport (ASPt6_b)
   L-Aspartate [cytosol] + H+ [cytosol] -> L-Aspartate [extracellular space] + H+ [extracellular space]

22. GLUt2
   L-Glutamate [extracellular space] + H+ [extracellular space] -> L-Glutamate [cytosol] + H+ [cytosol]

23. Glutamate transport via Na, H symport and K antiport (GLUt6_b)
   L-Glutamate [cytosol] + H+ [cytosol] -> L-Glutamate [extracellular space] + H+ [extracellular space]

24. Glutamate transport via Na, H symport and K antiport (GLUt6_f)
   L-Glutamate [extracellular space] + H+ [extracellular space] -> L-Glutamate [cytosol] + H+ [cytosol]

25. Urea reversible transport via proton symport  2 H (UREA2t2_f)
   2 H+ [extracellular space] + Urea CH4N2O [extracellular space] -> 2 H+ [cytosol] + Urea CH4N2O [cytosol]

26. Urea reversible transport via proton symport  2 H (UREA2t2_b)
   2 H+ [cytosol] + Urea CH4N2O [cytosol] -> 2 H+ [extracellular space] + Urea CH4N2O [extracellular space]

27. Calcium (Ca+2) transport via diffusion (extracellular to periplasm) (CA2t_f), EC 3.6.3.8
   Calcium [extracellular space] -> Calcium [periplasm]

28. Calcium (Ca+2) transport via diffusion (extracellular to periplasm) (CA2t_b), EC 3.6.3.8
   Calcium [periplasm] -> Calcium [extracellular space]

29. Glycoaldehydye reversible transport (GCALDt_f)
   Glycolaldehyde [extracellular space] -> Glycolaldehyde [cytosol]

30. Glycoaldehydye reversible transport (GCALDt_b)
   Glycolaldehyde [cytosol] -> Glycolaldehyde [extracellular space]

31. N2t_f
   Nitrogen [cytosol] -> Nitrogen [extracellular space]

32. N2t_b
   Nitrogen [extracellular space] -> Nitrogen [cytosol]

33. Pyruvate transport in via proton symport (PYRt2_f)
   H+ [extracellular space] + Pyruvate [extracellular space] -> H+ [cytosol] + Pyruvate [cytosol]

34. Pyruvate transport in via proton symport (PYRt2_b)
   H+ [cytosol] + Pyruvate [cytosol] -> H+ [extracellular space] + Pyruvate [extracellular space]